A KEGG organism pathway
Organism: Fibrella sp. ES10-3-2-2 (Prokaryotes > Bacteria > Bacteroidota > Fibrella)
Projected from a reference pathway through KEGG orthologs, so not all of it need apply to this organism.

[Reactions]
Catechol => 2-Hydroxymuconate semialdehyde. Catechol + Oxygen <=> 2-Hydroxymuconate semialdehyde (R00816, EC 1.13.11.2). Catalysed by catechol 2,3-dioxygenase: A6C57_11590.
4-Methylcatechol => 2-Hydroxy-5-methyl-cis,cis-muconic semialdehyde. 4-Methylcatechol + Oxygen <=> 2-Hydroxy-5-methyl-cis,cis-muconic semialdehyde (R05295, EC 1.13.11.2). Catalysed by catechol 2,3-dioxygenase: A6C57_11590.
2-Oxo-2,3-dihydrofuran-5-acetate => 3-Oxoadipate. 2-Oxo-2,3-dihydrofuran-5-acetate + H2O <=> 3-Oxoadipate (R02991, EC 3.1.1.24). Catalysed by 3-oxoadipate enol-lactonase: A6C57_02335.
2-Carboxy-2,5-dihydro-5-oxofuran-2-acetate => 2-Oxo-2,3-dihydrofuran-5-acetate. 2-Carboxy-2,5-dihydro-5-oxofuran-2-acetate <=> 2-Oxo-2,3-dihydrofuran-5-acetate + CO2 (R03470, EC 4.1.1.44). Catalysed by 4-carboxymuconolactone decarboxylase: A6C57_12635, A6C57_19010.
2,3-Dihydroxytoluene => 2-Hydroxy-6-keto-2,4-heptadienoate. 2,3-Dihydroxytoluene + Oxygen <=> 2-Hydroxy-6-keto-2,4-heptadienoate (R04089, EC 1.13.11.2). Catalysed by catechol 2,3-dioxygenase: A6C57_11590.
epsilon-Caprolactone => 6-Hydroxyhexanoic acid. epsilon-Caprolactone + H2O <=> 6-Hydroxyhexanoic acid (R03751, EC 3.1.1.17). Catalysed by gluconolactonase: A6C57_17815, A6C57_25615.
3-Vinylcatechol => 2-Hydroxy-6-oxoocta-2,4,7-trienoate. 3-Vinylcatechol + Oxygen <=> 2-Hydroxy-6-oxoocta-2,4,7-trienoate (R05404, EC 1.13.11.2). Catalysed by catechol 2,3-dioxygenase: A6C57_11590.

This pathway is Degradation of aromatic compounds - Fibrella sp. ES10-3-2-2.
KEGG pathway fib01220
Class: Pathway map
